Citrate cycle (TCA cycle) in Mycobacterium kyorinense
Subsystem of 487514.18 (emmamglass/ProbioticsAndWomensHealth), a genome-scale metabolic model of Mycobacterium kyorinense. It holds 13 reactions and 23 genes.
The model file names no subsystems; reactions are grouped by the subsystem or pathway that their identifiers have in BiGG, VMH, KEGG or MetaCyc, so a group may be only a fragment of its pathway.
Identifiers like mnv:MNVI_20070 are KEGG genes, often of other species, which seem to stand in for this genome's matching genes.

1. Complex_II, EC 1.3.5.1
   Q + Succinate ⇌ Fumarate + QH2  (cytosol)
   Genes: mnv:MNVI_20070 or mnv:MNVI_27360 or caba:SBC2_75270 or mpa:MAP_3442 or mnv:MNVI_27350 or mxe:MYXE_46150 or psuu:Psuf_058730 or mkr:MKOR_21100

2. Fumarate Hydratase, EC 4.2.1.2
   L-Malate ⇌ H2O + Fumarate  (cytosol)
   Genes: mnv:MNVI_06220

3. Succinate Thiokinase, EC 6.2.1.5
   ATP + CoA + Succinate ⇌ ADP + Phosphate + Succinyl-CoA  (cytosol)
   Genes: mmae:MMARE11_43620 or mnv:MNVI_07940

4. 2-oxoacid dehydrogenase family protein, EC 2.3.1.61
   Succinyl-CoA + Dihydrolipoamide-E ⇌ S-Succinyldihydrolipoamide-E + CoA  (cytosol)
   Genes: mnv:MNVI_44560

5. 2-oxoglutarate dehydrogenase E1 component, putative / oxoglutarate decarboxylase, putative / alpha-ketoglutaric dehydrogenase, putative, EC 1.2.4.2
   3-Carboxy-1-hydroxypropyl-ThPP + Enzyme N6-(lipoyl)lysine ⇌ TPP + S-Succinyldihydrolipoamide-E  (cytosol)
   Genes: bsd:BLASA_3982

6. 2-Oxoglutarate Dehydrogenase E1 Component, Putative / Oxoglutarate Decarboxylase, Putative / Alpha-Ketoglutaric Dehydrogenase, Putative, EC 1.2.4.2
   2-Oxoglutarate + TPP + H+ → 3-Carboxy-1-hydroxypropyl-ThPP + CO2  (cytosol)
   Genes: bsd:BLASA_3982

7. Pyruvic Carboxylase, EC 6.4.1.1
   ATP + Pyruvate + H2CO3 → ADP + Phosphate + Oxaloacetate + H+  (cytosol)
   Genes: mkn:MKAN_23730

8. Citrate Synthase, EC 2.3.3.1, 2.3.3.16, 2.3.3.3
   H2O + Acetyl-CoA + Oxaloacetate → CoA + H+ + Citrate  (cytosol)
   Genes: mit:OCO_08910 or myv:G155_20010 or mxe:MYXE_11900

9. Aconitate Hydratase, EC 4.2.1.3, 4.2.1.4
   Citrate ⇌ H2O + cis-Aconitate  (cytosol)
   Genes: mpa:MAP_1201c or mnv:MNVI_37060 or hyf:DTO96_101282

10. Aconitate Hydratase, Cytoplasmic, Putative / Citrate Hydro-Lyase/Aconitase, Putative, EC 4.2.1.3
   cis-Aconitate + H2O ⇌ Isocitrate  (cytosol)
   Genes: mpa:MAP_1201c or mnv:MNVI_37060 or hyf:DTO96_101282

11. Isocitrate:Nadp+ Oxidoreductase, EC 1.1.1.42
   NADP + Isocitrate ⇌ NADPH + H+ + Oxalosuccinate  (cytosol)
   Genes: mav:MAV_4313 or mxe:MYXE_38070

12. IDH (ambiguous), EC 1.1.1.42, 4.1.1.-
   Oxalosuccinate + H+ → CO2 + 2-Oxoglutarate  (cytosol)
   Genes: mav:MAV_4313 or mxe:MYXE_38070

13. Malate Dehydrogenase (Nad), EC 1.1.1.299, 1.1.1.37
   NAD + L-Malate ⇌ NADH + Oxaloacetate + H+  (cytosol)
   Genes: mpa:MAP_2541c